Glutamate metabolism in Salmonella enterica subsp enterica serovar Agona str 43 E 09
Subsystem of AGORA2 Salmonella enterica subsp enterica serovar Agona str 43 E 09, a genome-scale metabolic model of Salmonella enterica subsp enterica serovar Agona str 43 E 09, version 2.01. It holds 12 reactions and 18 genes.

reaction | equation | compartment | EC | gene rule | PMID
GLUHL: D-Glutamate hydro-lyase (cyclizing) | D-Glutamate <-> 5-Oxo-D-proline + Water | cytosol | - | SA43_RS20445 | -
GLUR: glutamate racemase | D-Glutamate <-> L-glutamate | cytosol | 5.1.1.3 | 1265670.3.3772.peg | -
ALATA_L: L-Alanine Transaminase | 2-Oxoglutarate + L-alanine <-> L-glutamate + Pyruvate | cytosol | 2.6.1.2 | 1265670.3.108.peg | -
G1PT: ATP:L-glutamate 1-phosphotransferase | ATP + L-glutamate + proton <-> ADP + L-Glutamyl 1-phosphate | cytosol | - | WP_000111274.1 or SA43_RS10990 | -
GLNS: Glutamine Synthetase | ATP + L-glutamate + Ammonium -> ADP + L-glutamine + proton + hydrogenphosphate | cytosol | 6.3.1.2 | 1265670.3.3589_18.peg | -
GLUN: glutaminase | L-glutamine + Water -> L-glutamate + Ammonium | cytosol | 1.4.1.13, 1.4.7.1, 3.5.1.2, 3.5.1.38, 4.3.3.6, 6.3.4.2, 6.3.5.2, 6.3.5.4, 6.3.5.5 | 1265670.3.2816.peg | -
GLUDC: Glutamate Decarboxylase | L-glutamate + proton -> 4-Aminobutanoate + Carbon dioxide | cytosol | 4.1.1.15 | WP_001278580.1 or WP_000978690.1 | -
ABTA: 4-aminobutyrate transaminase | 4-Aminobutanoate + 2-Oxoglutarate -> L-glutamate + Succinic semialdehyde | cytosol | 2.6.1.19 | SA43_RS07030 | -
GLUOX: L-Glutamate:NADP+ oxidoreductase (transaminating) | 2 L-glutamate + Nicotinamide adenine dinucleotide phosphate <-> 2-Oxoglutarate + L-glutamine + proton + Nicotinamide adenine dinucleotide phosphate - reduced | cytosol | 1.4.1.13 | (SA43_RS15760 or SA43_RS16160 or SA43_RS20500) and SA43_RS15755 | -
GLUSx: glutamate synthase (NADH2) | 2-Oxoglutarate + L-glutamine + proton + Nicotinamide adenine dinucleotide - reduced -> 2 L-glutamate + Nicotinamide adenine dinucleotide | cytosol | 1.4.1.13 | 1265670.3.1989_1.peg or 1265670.3.1990_2.peg or 1265670.3.2071_2.peg | -
P5CD: 1-pyrroline-5-carboxylate dehydrogenase | 1-Pyrroline-5-carboxylate + 2 Water + Nicotinamide adenine dinucleotide -> L-glutamate + proton + Nicotinamide adenine dinucleotide - reduced | cytosol | 1.5.1.12 | SA43_RS20180 | -
PUTA3: 1-pyrroline-5-carboxylate dehydrogenase | L-Glutamate 5-semialdehyde + Water + Nicotinamide adenine dinucleotide -> L-glutamate + 2 proton + Nicotinamide adenine dinucleotide - reduced | cytosol | 1.5.1.12 | SA43_RS20180 | -